Glycine, serine and threonine metabolism in Gardnerella vaginalis
Subsystem of 2702.191 (emmamglass/PATHGENN), a genome-scale metabolic model of Gardnerella vaginalis. It holds 10 reactions and 12 genes.
The model file names no subsystems; reactions are grouped by the subsystem or pathway that their identifiers have in BiGG, VMH, KEGG or MetaCyc, so a group may be only a fragment of its pathway.
Gene identifiers with a prefix, such as gvg:HMPREF0421_20042, appear to be sequence matches in KEGG and can belong to other species.

reaction | equation | compartment | EC | gene rule | PMID
Aspartate Kinase | L-Aspartate + ATP ⇌ 4-Phospho-L-aspartate + ADP | cytosol | 2.7.2.4 | gvg:HMPREF0421_20042 or blo:BL0493 | -
Aspartate-Semialdehyde Dehydrogenase | NADPH + H+ + 4-Phospho-L-aspartate ⇌ L-Aspartate4-semialdehyde + NADP + Phosphate | cytosol | 1.2.1.11 | gvg:HMPREF0421_20040 or kci:CKCE_0405 | -
Homoserine Dehydrogenase | NAD + L-Homoserine ⇌ NADH + H+ + L-Aspartate4-semialdehyde | cytosol | 1.1.1.3 | gvg:HMPREF0421_20315 | -
Homoserine Dehydrogenase | NADP + L-Homoserine ⇌ NADPH + H+ + L-Aspartate4-semialdehyde | cytosol | 1.1.1.3 | gvg:HMPREF0421_20315 | -
ATP:L-homoserine O-phosphotransferase | L-Homoserine + ATP → O-Phospho-L-homoserine + ADP + H+ | cytosol | 2.7.1.39 | gvg:HMPREF0421_20507 or gvg:HMPREF0421_20316 | -
O-Phospho-L-homoserine phospho-lyase (adding water) | H2O + O-Phospho-L-homoserine → L-Threonine + Phosphate | cytosol | 4.2.3.1, 4.2.99.2 | gvh:HMPREF9231_0704 | -
L-O-Phosphoserine phosphohydrolase | phosphoserine + H2O → Phosphate + L-Serine | cytosol | 3.1.3.3 | gvh:HMPREF9231_0776 | -
L-Serine Ammonia-Lyase | L-Serine → NH3 + Pyruvate | cytosol | 4.2.1.13, 4.3.1.17, 4.3.1.19 | gvg:HMPREF0421_20456 | -
R09800 | Ectoine + H2O ⇌ (2S)-2-acetamido-4-aminobutanoate | cytosol | 3.5.4.44 | rsq:Rsph17025_3177 | -
Creatine amidinohydrolase | Creatine + H2O → Urea + Sarcosine | cytosol | 3.5.3.3 | bph:Bphy_6284 | -

Genes: gvg:HMPREF0421_20042, blo:BL0493, gvg:HMPREF0421_20040, kci:CKCE_0405, gvg:HMPREF0421_20507, gvg:HMPREF0421_20316, gvh:HMPREF9231_0776, gvh:HMPREF9231_0704, gvg:HMPREF0421_20456, rsq:Rsph17025_3177, bph:Bphy_6284, gvg:HMPREF0421_20315